Caprolactam degradation - Brucella suis bv. 2 Bs364CITA
KEGG pathway bsuc00930
Organism: Brucella suis bv. 2 Bs364CITA (Prokaryotes > Bacteria > Alphaproteobacteria > Brucella)
The steps and any description are KEGG's general ones. This genome's genes are matched to them by orthology.
Class: Metabolism > Xenobiotics biodegradation and metabolism

## Reactions
  Adipyl-CoA => 5-Carboxy-2-pentenoyl-CoA. Adipyl-CoA + FAD <=> 5-Carboxy-2-pentenoyl-CoA + FADH2 (R06943, EC 1.3.99.-). Catalysed by acyl-CoA dehydrogenase: BSSP2_II1052, BSSP2_II0186.
  5-Carboxy-2-pentenoyl-CoA => (3S)-3-Hydroxyadipyl-CoA. 5-Carboxy-2-pentenoyl-CoA + H2O <=> (3S)-3-Hydroxyadipyl-CoA (R06942, EC 4.2.1.17). Catalysed by enoyl-CoA hydratase: BSSP2_I1989, BSSP2_II0188, BSSP2_II1051; 3-hydroxyacyl-CoA dehydrogenase / enoyl-CoA hydratase / 3-hydroxybutyryl-CoA epimerase: BSSP2_II0745.
  (3S)-3-Hydroxyadipyl-CoA => 3-Oxoadipyl-CoA. (3S)-3-Hydroxyadipyl-CoA + NAD+ <=> 3-Oxoadipyl-CoA + NADH + H+ (R06941, EC 1.1.1.35). Catalysed by 3-hydroxyacyl-CoA dehydrogenase / enoyl-CoA hydratase / 3-hydroxybutyryl-CoA epimerase: BSSP2_II0745.
